One subsystem of AGORA 1.03 Lactobacillus fermentum ATCC 14931, a genome-scale metabolic model of Lactobacillus fermentum ATCC 14931: 12 reactions and 4 genes.

reaction | equation | compartment | EC | gene rule | PMID
Maltodextrin glucosidase (dextrin) | Dextrin + 5 H2O -> 6 D-glucose | cytosol | - | 525325.3.peg.524 | -
Maltose phosphorylase | Maltose + phosphate <-> beta D-Glucose 1-phosphate + D-glucose | cytosol | - | 525325.3.peg.679 | -
alpha,alpha-Trehalose:orthophosphate beta-D-glucosyltransferase | phosphate + Trehalose <-> beta D-Glucose 1-phosphate + D-glucose | cytosol | - | 525325.3.peg.679 | -
beta-fructofuranosidase | H2O + Sucrose 6-phosphate -> D-Fructose + D-Glucose 6-phosphate | cytosol | 3.2.1.26 | 525325.3.peg.54 | -
Isomaltose 6-alpha-D-glucanohydrolase | H2O + Isomaltose, Brachiose -> 2 D-glucose | cytosol | - | 525325.3.peg.524 | -
Maltodextrin glucosidase (maltoheptaose) | H2O + maltoheptaose -> D-glucose + Maltohexaose | cytosol | 3.2.1.20 | 525325.3.peg.524 | -
Maltodextrin glucosidase (maltohexaose) | H2O + Maltohexaose -> D-glucose + maltopentaose | cytosol | 3.2.1.20 | 525325.3.peg.524 | -
Maltodextrin glucosidase (maltopentaose) | H2O + maltopentaose -> D-glucose + Maltotetraose | cytosol | 3.2.1.20, 3.2.1.74 | 525325.3.peg.524 | -
Maltodextrin glucosidase (maltotetraose) | H2O + Maltotetraose -> D-glucose + maltotriose | cytosol | - | 525325.3.peg.524 | -
Maltodextrin Glucosidase (Maltotriose) | H2O + maltotriose -> D-glucose + Maltose | cytosol | 3.2.1.20 | 525325.3.peg.524 | -
Alpha-Glucosidase | H2O + Maltose -> 2 D-glucose | cytosol | 3.2.1.20 | 525325.3.peg.524 | -
maltose O-acetyltransferase | Acetyl-CoA + Maltose <-> Acetyl-maltose + CoA | cytosol | 2.3.1.79 | 525325.3.peg.331 | -

Subsystem: Starch and sucrose metabolism